SRR22360817_bin.27 (ParkinsonLab/Chicken_microbiome): palmitate biosynthesis II (type II fatty acid synthase)
Organism: an organism or community that the file does not name
66 reactions and 5 genes.

reaction | equation | compartment | EC | gene rule | PMID
Butanoate:CoA ligase (AMP-forming) | ATP + CoA + Butyrate → PPi + H+ + AMP + Butyryl-CoA | cytosol | 6.2.1.2, 6.2.1.3 | k141_37704_1462_2 | -
Palmitate:CoA ligase (AMP-forming) | ATP + CoA + Palmitate → PPi + H+ + AMP + Palmitoyl-CoA | cytosol | 6.2.1.2, 6.2.1.3 | k141_37704_1462_2 | -
FACOAL140(ISO) | ATP + CoA + fa1 → PPi + AMP + fa1coa | cytosol | 6.2.1.2, 6.2.1.3 | k141_37704_1462_2 | -
FACOAL150(anteiso) | ATP + CoA + fa4 → PPi + AMP + fa4coa | cytosol | 6.2.1.2, 6.2.1.3 | k141_37704_1462_2 | -
FACOAL150(ISO) | ATP + CoA + fa3 → PPi + AMP + fa3coa | cytosol | 6.2.1.2, 6.2.1.3 | k141_37704_1462_2 | -
FACOAL160(ISO) | ATP + CoA + fa6 → PPi + AMP + fa6coa | cytosol | 6.2.1.2, 6.2.1.3 | k141_37704_1462_2 | -
FACOAL170(anteiso) | ATP + CoA + fa12 → PPi + AMP + fa12coa | cytosol | 6.2.1.2, 6.2.1.3 | k141_37704_1462_2 | -
FACOAL170(ISO) | ATP + CoA + fa11 → PPi + AMP + fa11coa | cytosol | 6.2.1.2, 6.2.1.3 | k141_37704_1462_2 | -
Butyryl-[acyl-carrier protein]:malonyl-CoA C-acyltransferase(decarboxylating, oxoacyl- and enoyl-reducing) | H+ + NADH + But-2-enoyl-[acyl-carrier protein] → NAD + Butyryl-ACP | cytosol | 1.3.1.9 | k141_149433_1_834 | -
butyryl-[acyl-carrier protein]:malonyl-[acyl-carrier-protein] C-acyltransferase (decarboxylating) | H+ + Butyryl-ACP + Malonyl-acyl-carrierprotein- → CO2 + ACP + 3-Oxohexanoyl-[acp] | cytosol | 2.3.1.179, 2.3.1.41 | k141_125971_6089_7042 or k141_132989_3199_1970 | -
Tetradecanoyl-[acyl-carrier protein]:malonyl-CoA C-acyltransferase(decarboxylating, oxoacyl- and enoyl-reducing) | H+ + NADH + (2E)-Tetradecenoyl-[acp] → NAD + Myristoyl-ACP | cytosol | 1.3.1.9 | k141_149433_1_834 | -
Tetradecanoyl-[acyl-carrier protein]:malonyl-[acyl-carrier-protein] C-acyltransferase (decarboxylating) | H+ + Myristoyl-ACP + Malonyl-acyl-carrierprotein- → CO2 + ACP + 3-oxohexadecanoyl-acp | cytosol | 2.3.1.179, 2.3.1.41 | k141_125971_6089_7042 or k141_132989_3199_1970 | -
Dodecanoyl-[acyl-carrier protein]:malonyl-CoA C-acyltransferase(decarboxylating, oxoacyl- and enoyl-reducing) | H+ + NADH + (2E)-Dodecenoyl-[acp] → NAD + Dodecanoyl-ACP | cytosol | 1.3.1.9 | k141_149433_1_834 | -
dodecanoyl-[acyl-carrier-protein]:malonyl-[acyl-carrier-protein] C-acyltransferase (decarboxylating) | H+ + Dodecanoyl-ACP + Malonyl-acyl-carrierprotein- → CO2 + ACP + 3-oxotetradecanoyl-acp | cytosol | 2.3.1.179, 2.3.1.41 | k141_125971_6089_7042 or k141_132989_3199_1970 | -
Dodecanoyl-[acyl-carrier-protein] hydrolase | H2O + Dodecanoyl-ACP → H+ + ACP + ddca | cytosol | 3.1.2.21 | k141_108881_2548_4779 | -
acyl-coenzyme A ligase | ATP + CoA + ddca → PPi + H+ + AMP + Lauroyl-CoA | cytosol | 6.2.1.2, 6.2.1.3 | k141_37704_1462_2 | -
Octanoyl-[acyl-carrier protein]:malonyl-CoA C-acyltransferase(decarboxylating, oxoacyl- and enoyl-reducing) | H+ + NADH + (2E)-Octenoyl-[acp] → NAD + Octanoyl-ACP | cytosol | 1.3.1.9 | k141_149433_1_834 | -
Octanoyl-[acyl-carrier protein]:malonyl-[acyl-carrier-protein] C-acyltransferase (decarboxylating) | H+ + Octanoyl-ACP + Malonyl-acyl-carrierprotein- → CO2 + 3-oxodecanoyl-acp + ACP | cytosol | 2.3.1.179, 2.3.1.41 | k141_125971_6089_7042 or k141_132989_3199_1970 | -
Hexanoyl-[acyl-carrier protein]:malonyl-CoA C-acyltransferase(decarboxylating, oxoacyl- and enoyl-reducing) | H+ + NADH + (2E)-Hexenoyl-[acp] → NAD + Hexanoyl-ACP | cytosol | 1.3.1.9 | k141_149433_1_834 | -
hexanoyl-[acyl-carrier protein]:malonyl-[acyl-carrier-protein] C-acyltransferase (decarboxylating) | H+ + Hexanoyl-ACP + Malonyl-acyl-carrierprotein- → CO2 + ACP + 3-oxooctanoyl-acp | cytosol | 2.3.1.179, 2.3.1.41 | k141_125971_6089_7042 or k141_132989_3199_1970 | -
Decanoyl-[acyl-carrier protein]:malonyl-CoA C-acyltransferase(decarboxylating, oxoacyl- and enoyl-reducing) | H+ + NADH + (2E)-Decenoyl-[acp] → NAD + Decanoyl-ACP | cytosol | 1.3.1.9 | k141_149433_1_834 | -
Decanoyl-[acyl-carrier protein]:malonyl-[acyl-carrier-protein] C-acyltransferase (decarboxylating) | H+ + Decanoyl-ACP + Malonyl-acyl-carrierprotein- → CO2 + ACP + 3-oxododecanoyl-acp | cytosol | 2.3.1.179, 2.3.1.41 | k141_125971_6089_7042 or k141_132989_3199_1970 | -
Hexadecanoyl-[acyl-carrier protein]:malonyl-CoA C-acyltransferase(decarboxylating, oxoacyl- and enoyl-reducing) | H+ + NADH + (2E)-Hexadecenoyl-[acp] → NAD + hexadecanoyl-acp | cytosol | 1.3.1.9 | k141_149433_1_834 | -
acyl-coenzyme A ligase | ATP + CoA + Myristic acid → PPi + H+ + AMP + Myristoyl-CoA | cytosol | 6.2.1.2, 6.2.1.3 | k141_37704_1462_2 | -
acyl-[acyl-carrier-protein]:NAD+ oxidoreductase | H+ + NADH + trans-2,3-Dehydroacyl-[acyl-carrier protein] → NAD + Acyl-[acyl-carrier protein] | cytosol | 1.3.1.9 | k141_149433_1_834 | -
rxn07579 | H+ + NADH + (2E)-Octadecenoyl-[acp] → NAD + Stearoyl-[acyl-carrier protein] | cytosol | 1.3.1.9 | k141_149433_1_834 | -
3-oxoacyl-[acyl-carrier-protein] synthase (n-C12:1) | H+ + Malonyl-acyl-carrierprotein- + cis-dec-3-enoyl-[acyl-carrier protein] → CO2 + ACP + 3-oxo-cis-dodec-5-enoyl-[acyl-carrier protein] | cytosol | 2.3.1.179, 2.3.1.41 | k141_132989_3199_1970 | -
enoyl-[acyl-carrier-protein] reductase (NADH) (n-C12:1) | H+ + NADH + trans-3-cis-5-dodecenoyl-[acyl-carrier protein] ⇌ NAD + cis-dodec-5-enoyl-[acyl-carrier protein] | cytosol | 1.3.1.9 | k141_149433_1_834 | -
3-oxoacyl-[acyl-carrier-protein] synthase (n-C14:1) | H+ + Malonyl-acyl-carrierprotein- + cis-dodec-5-enoyl-[acyl-carrier protein] → CO2 + ACP + 3-oxo-cis-myristol-7-eoyl-[acyl-carrier protein] | cytosol | 2.3.1.179, 2.3.1.41 | k141_132989_3199_1970 | -
enoyl-[acyl-carrier-protein] reductase (NADH) (n-C14:1) | H+ + NADH + trans-3-cis-7-myristoleoyl-[acyl-carrier protein] ⇌ NAD + Tetradecenoyl-ACP | cytosol | 1.3.1.9 | k141_149433_1_834 | -
3-oxoacyl-[acyl-carrier-protein] synthase (n-C16:1) | H+ + Malonyl-acyl-carrierprotein- + Tetradecenoyl-ACP → CO2 + ACP + 3-oxo-cis-palm-9-eoyl-[acyl-carrier protein] | cytosol | 2.3.1.179, 2.3.1.41 | k141_132989_3199_1970 | -
trans hexadecenoyl-[acp] reductase | H+ + NADH + (2E)-Hexadecenoyl-[acp] → NAD + Palmitoyl-ACP | cytosol | 1.3.1.9 | k141_149433_1_834 | -
3-oxoacyl-[acyl-carrier-protein] synthase (n-C18:0) | H+ + Malonyl-acyl-carrierprotein- + Palmitoyl-ACP → CO2 + ACP + 3-Oxooctadecanoyl-[acyl-carrier protein] | cytosol | 2.3.1.179, 2.3.1.41 | k141_132989_3199_1970 | -
enoyl-[acyl-carrier-protein] reductase (NADH) (n-C16:1) | H+ + NADH + trans-3-cis-9-palmitoleoyl-[acyl-carrier protein] ⇌ NAD + Hexadecenoyl-ACP | cytosol | 1.3.1.9 | k141_149433_1_834 | -
3-oxoacyl-[acyl-carrier-protein] synthase (n-C18:1) | H+ + Malonyl-acyl-carrierprotein- + Hexadecenoyl-ACP → CO2 + ACP + 3-oxo-cis-vacc-11-enoyl-[acyl-carrier protein] | cytosol | 2.3.1.179, 2.3.1.41 | k141_132989_3199_1970 | -
enoyl-[acyl-carrier-protein] reductase (NADH) (n-C18:1) | H+ + NADH + trans-3-cis-11-vacceoyl-[acyl-carrier protein] ⇌ NAD + Octadecenoyl-ACP | cytosol | 1.3.1.9 | k141_149433_1_834 | -
fatty-acid-CoA ligase (decanoate transport via vectoral Co-A coupling) | ATP [cytosol] + CoA [cytosol] + H+ [extracellular space] + Decanoate [extracellular space] → PPi [cytosol] + 2 H+ [cytosol] + AMP [cytosol] + Decanoyl-CoA [cytosol] | several | 6.2.1.2, 6.2.1.3 | k141_37704_1462_2 | -
fatty-acid-CoA ligase (dodecanoate transport via vectoral Co-A coupling) | ATP [cytosol] + CoA [cytosol] + H+ [extracellular space] + ddca [extracellular space] → PPi [cytosol] + 2 H+ [cytosol] + AMP [cytosol] + Lauroyl-CoA [cytosol] | several | 6.2.1.2, 6.2.1.3 | k141_37704_1462_2 | -
fatty-acid-CoA ligase (tetradecanoate transport via vectoral Co-A coupling) | ATP [cytosol] + CoA [cytosol] + H+ [extracellular space] + Myristic acid [extracellular space] → PPi [cytosol] + 2 H+ [cytosol] + AMP [cytosol] + Myristoyl-CoA [cytosol] | several | 6.2.1.2, 6.2.1.3 | k141_37704_1462_2 | -
fatty-acid-CoA ligase (tetradecenoate transport via vectoral Co-A coupling) | ATP [cytosol] + CoA [cytosol] + H+ [extracellular space] + tetradecenoate [extracellular space] → PPi [cytosol] + H+ [cytosol] + AMP [cytosol] + Tetradecenoyl-CoA [cytosol] | several | 6.2.1.2, 6.2.1.3 | k141_37704_1462_2 | -
fatty-acid-CoA ligase (hexadecanoate transport via vectoral Co-A coupling) | ATP [cytosol] + CoA [cytosol] + H+ [extracellular space] + Palmitate [extracellular space] → PPi [cytosol] + 2 H+ [cytosol] + AMP [cytosol] + Palmitoyl-CoA [cytosol] | several | 6.2.1.2, 6.2.1.3 | k141_37704_1462_2 | -
fatty-acid-CoA ligase (hexadecenoate transport via vectoral Co-A coupling) | ATP [cytosol] + CoA [cytosol] + H+ [extracellular space] + hexadecenoate [extracellular space] → PPi [cytosol] + H+ [cytosol] + AMP [cytosol] + Hexadecenoyl-CoA [cytosol] | several | 6.2.1.2, 6.2.1.3 | k141_37704_1462_2 | -
fatty-acid-CoA ligase (octadecanoate transport via vectoral Co-A coupling) | ATP [cytosol] + CoA [cytosol] + H+ [extracellular space] + ocdca [extracellular space] → PPi [cytosol] + 2 H+ [cytosol] + AMP [cytosol] + strcoa [cytosol] | several | 6.2.1.2, 6.2.1.3 | k141_37704_1462_2 | -
fatty-acid-CoA ligase (octadecenoate transport via vectoral Co-A coupling) | ATP [cytosol] + CoA [cytosol] + H+ [extracellular space] + octadecenoate [extracellular space] → PPi [cytosol] + H+ [cytosol] + AMP [cytosol] + Octadecenoyl-CoA [cytosol] | several | 6.2.1.2, 6.2.1.3 | k141_37704_1462_2 | -
fatty-acid-CoA ligase (hexanoate transport via vectoral Co-A coupling) | ATP [cytosol] + CoA [cytosol] + H+ [extracellular space] + Hexanoate [extracellular space] → PPi [cytosol] + 2 H+ [cytosol] + AMP [cytosol] + Hexanoyl-CoA [cytosol] | several | 6.2.1.2, 6.2.1.3 | k141_37704_1462_2 | -
fatty-acid-CoA ligase (octanoate transport via vectoral Co-A coupling) | ATP [cytosol] + CoA [cytosol] + H+ [extracellular space] + octanoate [extracellular space] → PPi [cytosol] + 2 H+ [cytosol] + AMP [cytosol] + Octanoyl-CoA [cytosol] | several | 6.2.1.2, 6.2.1.3 | k141_37704_1462_2 | -
octanoyl-CoA ligase | ATP + CoA + octanoate → PPi + H+ + AMP + Octanoyl-CoA | cytosol | 6.2.1.2, 6.2.1.3 | k141_37704_1462_2 | -
fatty-acid--CoA ligase (octadecynoate) | ATP + CoA + octadecynoate → PPi + AMP + Octadecynoyl-CoA | cytosol | 6.2.1.2, 6.2.1.3 | k141_37704_1462_2 | -
acyl-coenzyme A ligase | ATP + CoA + ocdca → PPi + H+ + AMP + strcoa | cytosol | 6.2.1.2, 6.2.1.3 | k141_37704_1462_2 | -
fatty-acid--CoA ligase (decanoate), peroxisomal | ATP + CoA + Decanoate → PPi + H+ + AMP + Decanoyl-CoA | cytosol | 6.2.1.2, 6.2.1.3 | k141_37704_1462_2 | -
fatty-acid--CoA ligase (Iso-C16:1) | ATP + CoA + Fatty acid (Iso-C16:1) ⇌ PPi + H+ + AMP + Iso-C16:1 CoA | cytosol | 6.2.1.2, 6.2.1.3 | k141_37704_1462_2 | -
fatty-acid--CoA ligase (anteiso-C17:1) | ATP + CoA + Fatty acid (Anteiso-C17:1) ⇌ PPi + H+ + AMP + Anteiso-C17:1 CoA | cytosol | 6.2.1.2, 6.2.1.3 | k141_37704_1462_2 | -
fatty-acid--CoA ligase (Iso-C17:1) | ATP + CoA + Fatty acid (Iso-C17:1) ⇌ PPi + H+ + AMP + Iso-C17:1 CoA | cytosol | 6.2.1.2, 6.2.1.3 | k141_37704_1462_2 | -
fatty-acid--CoA ligase (Iso-C14:0) | ATP + CoA + fa1 → PPi + AMP + Iso-C14:0 CoA | cytosol | 6.2.1.2, 6.2.1.3 | k141_37704_1462_2 | -
fatty-acid--CoA ligase (anteiso-C15:0) | ATP + CoA + fa4 → PPi + AMP + Anteiso-C15:0 CoA | cytosol | 6.2.1.2, 6.2.1.3 | k141_37704_1462_2 | -
fatty-acid--CoA ligase (Iso-C15:0) | ATP + CoA + fa3 → PPi + AMP + Iso-C15:0 CoA | cytosol | 6.2.1.2, 6.2.1.3 | k141_37704_1462_2 | -
fatty-acid--CoA ligase (Iso-C16:0) | ATP + CoA + fa6 → PPi + AMP + Iso-C16:0 CoA | cytosol | 6.2.1.2, 6.2.1.3 | k141_37704_1462_2 | -
fatty-acid--CoA ligase (Iso-C17:0) | ATP + CoA + fa11 → PPi + AMP + Iso-C17:0 CoA | cytosol | 6.2.1.2, 6.2.1.3 | k141_37704_1462_2 | -
acyl coa transferase (c18:1(c9)) | ATP + CoA + Oleate → PPi + H+ + AMP + cis-octadec-9-enoyl-coa | cytosol | 6.2.1.2, 6.2.1.3 | k141_37704_1462_2 | -
b-ketoacyl synthetase (Iso-C14:0) | 12 H+ + 8 NADPH + 4 Malonyl-acyl-carrierprotein- + Iso-C6:0 ACP → 4 H2O + 4 CO2 + 8 NADP + 4 ACP + Iso-C14:0 ACP | cytosol | 2.3.1.179, 2.3.1.41 | k141_132989_3199_1970 | -
b-ketoacyl synthetase (Iso-C15:0) | 12 H+ + 8 NADPH + 4 Malonyl-acyl-carrierprotein- + Iso-C7:0 ACP → 4 H2O + 4 CO2 + 8 NADP + 4 ACP + iso-C15:0 ACP | cytosol | 2.3.1.179, 2.3.1.41 | k141_132989_3199_1970 | -
b-ketoacyl synthetase (C15:0) | 15 H+ + 10 NADPH + 5 Malonyl-acyl-carrierprotein- + Fatty Acid (n-C5:0 ACP) → 5 H2O + 5 CO2 + 10 NADP + 5 ACP + pentadecanoyl-ACP (n-C15:0ACP) | cytosol | 2.3.1.179, 2.3.1.41 | k141_132989_3199_1970 | -
b-ketoacyl synthetase (Iso-C16:0) | 15 H+ + 10 NADPH + 5 Malonyl-acyl-carrierprotein- + Iso-C6:0 ACP → 5 H2O + 5 CO2 + 10 NADP + 5 ACP + Iso-C16:0 ACP | cytosol | 2.3.1.179, 2.3.1.41 | k141_132989_3199_1970 | -
b-ketoacyl synthetase (C17:0) | 18 H+ + 12 NADPH + 6 Malonyl-acyl-carrierprotein- + Fatty Acid (n-C5:0 ACP) → 6 H2O + 6 CO2 + 12 NADP + 6 ACP + heptadecanoyl-ACP (n-C17:0ACP) | cytosol | 2.3.1.179, 2.3.1.41 | k141_132989_3199_1970 | -
MALONYL-ACPDECARBOX-RXN | H+ + Malonyl-acyl-carrierprotein- → CO2 + Acetyl-ACP | cytosol | 2.3.1.179, 2.3.1.41 | k141_132989_3199_1970 | -
Acyl-[acyl-carrier-protein]:malonyl-[acyl-carrier-protein] C-acyltransferase (decarboxylating) | H+ + Malonyl-acyl-carrierprotein- + Acetyl-ACP → CO2 + ACP + Acetoacetyl-ACP | cytosol | 2.3.1.179, 2.3.1.41 | k141_125971_6089_7042 or k141_132989_3199_1970 | -